Metabolic pathways - Shewanella algae (part 4 of 4)
KEGG pathway salg01100
Organism: Shewanella algae (Prokaryotes > Bacteria > other Gammaproteobacteria > Shewanella)
Derived from the reference map by orthology, which does not show that the pathway is active here.
Only part of this genome's gene assignments is listed here.

Further reactions
Thiosulfate <=> Sulfite. Thiosulfate + Cyanide ion <=> Sulfite + Thiocyanate (R01931, EC 2.8.1.1). Catalysed by thiosulfate/3-mercaptopyruvate sulfurtransferase: BS332_15775; thiosulfate sulfurtransferase: BS332_07535; thiosulfate sulfurtransferase: BS332_05725.
P1,P4-Bis(5'-adenosyl)tetraphosphate <=> ADP. P1,P4-Bis(5'-adenosyl)tetraphosphate + H2O <=> 2 ADP (R00125, EC 3.6.1.41). Catalysed by bis(5'-nucleosyl)-tetraphosphatase (symmetrical): BS332_02270.
Adenosine <=> Adenine. Adenosine + Orthophosphate <=> Adenine + alpha-D-Ribose 1-phosphate (R01561, EC 2.4.2.1). Catalysed by purine-nucleoside phosphorylase: BS332_03835; purine-nucleoside/S-methyl-5'-thioadenosine phosphorylase / adenosine deaminase: BS332_02385.
ATP <=> 3',5'-Cyclic AMP. ATP <=> 3',5'-Cyclic AMP + Diphosphate (R00089, EC 4.6.1.1). Catalysed by adenylate cyclase, class 1: BS332_05095.
dADP <=> dAMP. ATP + dAMP <=> ADP + dADP (R01547, EC 2.7.4.3). Catalysed by adenylate kinase: BS332_21090.
dAMP <=> Deoxyadenosine. dAMP + H2O <=> Deoxyadenosine + Orthophosphate (R02088, EC 3.1.3.5, 3.1.3.89). Catalysed by 5'-deoxynucleotidase: BS332_18230; 5'-nucleotidase / UDP-sugar diphosphatase: ushA.
Deoxyadenosine <=> Deoxyinosine. Deoxyadenosine + H2O <=> Deoxyinosine + Ammonia (R02556, EC 3.5.4.4). Catalysed by adenosine deaminase: BS332_07485.
Deoxyadenosine <=> Adenine. Deoxyadenosine + Orthophosphate <=> Adenine + 2-Deoxy-D-ribose 1-phosphate (R02557, EC 2.4.2.1). Catalysed by purine-nucleoside phosphorylase: BS332_03835.
L-Methionine <=> Methanethiol. L-Methionine + H2O <=> Methanethiol + Ammonia + 2-Oxobutanoate (R00654, EC 4.4.1.11). Catalysed by methionine-gamma-lyase: BS332_20600.
L-Methionine <=> L-Methionine S-oxide. L-Methionine + Thioredoxin disulfide + H2O <=> L-Methionine S-oxide + Thioredoxin (R02025, EC 1.8.4.14). Catalysed by L-methionine (R)-S-oxide reductase: BS332_19345.
IMP <=> Inosine. ATP + Inosine <=> ADP + IMP (R01131, EC 2.7.1.73). Catalysed by inosine kinase: BS332_21080.
Hypoxanthine <=> Deoxyinosine. Deoxyinosine + Orthophosphate <=> Hypoxanthine + 2-Deoxy-D-ribose 1-phosphate (R02748, EC 2.4.2.1). Catalysed by purine-nucleoside phosphorylase: BS332_03835.
3-Methyl-2-oxobutanoic acid <=> [Dihydrolipoyllysine-residue (2-methylpropanoyl)transferase] S-(2-methylpropanoyl)dihydrolipoyllysine. 3-Methyl-2-oxobutanoic acid + Enzyme N6-(lipoyl)lysine <=> [Dihydrolipoyllysine-residue (2-methylpropanoyl)transferase] S-(2-methylpropanoyl)dihydrolipoyllysine + CO2 (R01701, EC 1.2.4.4). Catalysed by 2-oxoisovalerate dehydrogenase E1 component subunit alpha: BS332_18150; 2-oxoisovalerate dehydrogenase E1 component subunit beta: BS332_18145.
2-Oxobutanoate <=> Propanoyl-CoA. 2-Oxobutanoate + CoA <=> Propanoyl-CoA + Formate (R06987, EC 2.3.1.54). Catalysed by formate C-acetyltransferase: BS332_16400.
2-Oxobutanoate <=> 2-(alpha-Hydroxypropyl)thiamine diphosphate. 2-Oxobutanoate + Thiamin diphosphate <=> 2-(alpha-Hydroxypropyl)thiamine diphosphate + CO2 (R10996, EC 1.2.4.4). Catalysed by 2-oxoisovalerate dehydrogenase E1 component subunit alpha: BS332_18150; 2-oxoisovalerate dehydrogenase E1 component subunit beta: BS332_18145.
2-(alpha-Hydroxypropyl)thiamine diphosphate <=> Enzyme N6-(S-propyldihydrolipoyl)lysine. 2-(alpha-Hydroxypropyl)thiamine diphosphate + Enzyme N6-(lipoyl)lysine <=> Enzyme N6-(S-propyldihydrolipoyl)lysine + Thiamin diphosphate (R10997, EC 1.2.4.4). Catalysed by 2-oxoisovalerate dehydrogenase E1 component subunit alpha: BS332_18150; 2-oxoisovalerate dehydrogenase E1 component subunit beta: BS332_18145.
(S)-3-Methyl-2-oxopentanoic acid <=> [Dihydrolipoyllysine-residue (2-methylpropanoyl)transferase] S-(2-methylbutanoyl)dihydrolipoyllysine. (S)-3-Methyl-2-oxopentanoic acid + Enzyme N6-(lipoyl)lysine <=> [Dihydrolipoyllysine-residue (2-methylpropanoyl)transferase] S-(2-methylbutanoyl)dihydrolipoyllysine + CO2 (R04225, EC 1.2.4.4). Catalysed by 2-oxoisovalerate dehydrogenase E1 component subunit alpha: BS332_18150; 2-oxoisovalerate dehydrogenase E1 component subunit beta: BS332_18145.
(S)-2-Methylbutanoyl-CoA <=> [Dihydrolipoyllysine-residue (2-methylpropanoyl)transferase] S-(2-methylbutanoyl)dihydrolipoyllysine. (S)-2-Methylbutanoyl-CoA + Enzyme N6-(dihydrolipoyl)lysine <=> CoA + [Dihydrolipoyllysine-residue (2-methylpropanoyl)transferase] S-(2-methylbutanoyl)dihydrolipoyllysine (R03174, EC 2.3.1.168). Catalysed by 2-oxoisovalerate dehydrogenase E2 component (dihydrolipoyl transacylase): BS332_18140.
D-Fructose <=> D-Fructose 6-phosphate. ATP + D-Fructose <=> ADP + D-Fructose 6-phosphate (R00760, EC 2.7.1.4). Catalysed by fructokinase: BS332_21560.
D-Fructose 1-phosphate <=> Glycerone phosphate. D-Fructose 1-phosphate <=> Glycerone phosphate + D-Glyceraldehyde (R02568, EC 4.1.2.13). Catalysed by fructose-bisphosphate aldolase, class II: BS332_11990.
CMP <=> Cytidine. CMP + H2O <=> Cytidine + Orthophosphate (R00511, EC 3.1.3.5). Catalysed by 5'-nucleotidase / UDP-sugar diphosphatase: ushA.
Uracil <=> Pseudouridine 5'-phosphate. Uracil + D-Ribose 5-phosphate <=> Pseudouridine 5'-phosphate + H2O (R01055, EC 4.2.1.70). Catalysed by pseudouridylate synthase: BS332_18805.
CDP <=> CMP. ATP + CMP <=> ADP + CDP (R00512, EC 2.7.4.25). Catalysed by CMP/dCMP kinase: BS332_18285.
Glutaconyl-1-CoA <=> Crotonoyl-CoA. Glutaconyl-1-CoA <=> Crotonoyl-CoA + CO2 (R03028, EC 1.3.8.6, 7.2.4.5). Catalysed by carboxybiotin decarboxylase: BS332_00075.
L-Serine <=> Dehydroalanine. L-Serine <=> Dehydroalanine + H2O (R00590, EC 4.3.1.17). Catalysed by L-serine dehydratase: BS332_21040.
L-Serine <=> 5,10-Methylenetetrahydromethanopterin. L-Serine + 5,6,7,8-Tetrahydromethanopterin <=> 5,10-Methylenetetrahydromethanopterin + Glycine + H2O (R09099, EC 2.1.2.1). Catalysed by glycine hydroxymethyltransferase: glyA.
N-Acetyl-D-glucosamine <=> N-Acetyl-alpha-D-glucosamine 1-phosphate. N-Acetyl-D-glucosamine + ATP <=> N-Acetyl-alpha-D-glucosamine 1-phosphate + ADP (R08968, EC 2.7.1.162, 2.7.1.-). Catalysed by N-acetylmuramate 1-kinase: BS332_02240.
Chitobiose <=> N-Acetyl-D-glucosamine. Chitobiose + H2O <=> 2 N-Acetyl-D-glucosamine (R00022, EC 3.2.1.52). Catalysed by hexosaminidase: BS332_13480.
UMP <=> Uridine. UMP + H2O <=> Uridine + Orthophosphate (R00963, EC 3.1.3.5). Catalysed by 5'-nucleotidase / UDP-sugar diphosphatase: ushA.
Thiamin diphosphate <=> Thiamin monophosphate. Thiamin diphosphate + H2O <=> Thiamin monophosphate + Orthophosphate (R00615, EC 3.6.1.-). Catalysed by ribosome biogenesis GTPase / thiamine phosphate phosphatase: BS332_10510.
Thiamin diphosphate <=> Thiamin triphosphate. Thiamin diphosphate + ADP <=> Thiamin triphosphate + AMP (R11319, EC 2.7.4.3). Catalysed by adenylate kinase: BS332_21090.
2-Polyprenyl-3-methyl-6-methoxy-1,4-benzoquinone <=> 2-Polyprenyl-3-methyl-5-hydroxy-6-methoxy-1,4-benzoquinone. 2-Polyprenyl-3-methyl-6-methoxy-1,4-benzoquinone + Reduced acceptor + Oxygen <=> 2-Polyprenyl-3-methyl-5-hydroxy-6-methoxy-1,4-benzoquinone + Acceptor + H2O (R08775, EC 1.14.13.-). Catalysed by 3-demethoxyubiquinol 3-hydroxylase: ubiF.
Links Ubiquinol and Ubiquinone. 2 Ubiquinol + Oxygen + 4 H+ <=> 2 Ubiquinone + 2 H2O + 4 H+ (R11325, EC 7.1.1.7). Catalysed by cytochrome bd ubiquinol oxidase subunit II: BS332_15040.
meso-2,6-Diaminoheptanedioate <=> UDP-N-acetylmuramoyl-L-alanyl-gamma-D-glutamyl-meso-2,6-diaminopimelate. ATP + UDP-N-acetylmuramoyl-L-alanyl-D-glutamate + meso-2,6-Diaminoheptanedioate <=> ADP + Orthophosphate + UDP-N-acetylmuramoyl-L-alanyl-gamma-D-glutamyl-meso-2,6-diaminopimelate (R02788, EC 6.3.2.13). Catalysed by UDP-N-acetylmuramoyl-L-alanyl-D-glutamate--2,6-diaminopimelate ligase: BS332_09450.
UDP-N-acetylmuramoyl-L-alanyl-D-glutamyl-6-carboxy-L-lysyl-D-alanyl-D-alanine <=> Undecaprenyl-diphospho-N-acetylmuramoyl-L-alanyl-D-glutamyl-meso-2,6-diaminopimeloyl-D-alanyl-D-alanine. UDP-N-acetylmuramoyl-L-alanyl-D-glutamyl-6-carboxy-L-lysyl-D-alanyl-D-alanine + di-trans,poly-cis-Undecaprenyl phosphate <=> UMP + Undecaprenyl-diphospho-N-acetylmuramoyl-L-alanyl-D-glutamyl-meso-2,6-diaminopimeloyl-D-alanyl-D-alanine (R05630, EC 2.7.8.13). Catalysed by phospho-N-acetylmuramoyl-pentapeptide-transferase: BS332_09460.
3-Hydroxyanthranilate <=> Cinnavalininate. 2 3-Hydroxyanthranilate + 4 Oxygen <=> Cinnavalininate + 2 Superoxide + 2 Hydrogen peroxide + 2 H+ (R02670, EC 1.11.1.21). Catalysed by catalase-peroxidase: BS332_14690.
Nicotinate D-ribonucleotide <=> Nicotinate D-ribonucleoside. Nicotinate D-ribonucleotide + H2O <=> Nicotinate D-ribonucleoside + Orthophosphate (R03346, EC 3.1.3.5). Catalysed by 5'-nucleotidase / UDP-sugar diphosphatase: ushA.
Nicotinate D-ribonucleoside <=> Nicotinate. Nicotinate D-ribonucleoside + Orthophosphate <=> Nicotinate + alpha-D-Ribose 1-phosphate + H+ (R02295, EC 2.4.2.1). Catalysed by purine-nucleoside phosphorylase: BS332_03835.
dCDP <=> dCMP. ATP + dCMP <=> ADP + dCDP (R01665, EC 2.7.4.25). Catalysed by CMP/dCMP kinase: BS332_18285.
Links Enzyme N6-(lipoyl)lysine + 4-Methyl-2-oxopentanoate and [Dihydrolipoyllysine-residue (2-methylpropanoyl)transferase] S-(3-methylbutanoyl)dihydrolipoyllysine. 4-Methyl-2-oxopentanoate + Enzyme N6-(lipoyl)lysine <=> [Dihydrolipoyllysine-residue (2-methylpropanoyl)transferase] S-(3-methylbutanoyl)dihydrolipoyllysine + CO2 (R01702, EC 1.2.4.4). Catalysed by 2-oxoisovalerate dehydrogenase E1 component subunit alpha: BS332_18150; 2-oxoisovalerate dehydrogenase E1 component subunit beta: BS332_18145.
Formate <=> CO2. Formate + NAD+ <=> H+ + CO2 + NADH (R00519, EC 1.17.1.9). Catalysed by formate dehydrogenase major subunit: BS332_06485; formate dehydrogenase iron-sulfur subunit: BS332_04155, BS332_06460; formate dehydrogenase subunit gamma: BS332_04450.
Indole <=> L-Tryptophan. L-Serine + Indole <=> L-Tryptophan + H2O (R00674, EC 4.2.1.20). Catalysed by tryptophan synthase alpha chain: BS332_15835; tryptophan synthase beta chain: BS332_15840.
O-Phospho-L-serine <=> L-Cysteine. O-Phospho-L-serine + Hydrogen sulfide <=> L-Cysteine + Orthophosphate (R07274, EC 2.5.1.47). Catalysed by cysteine synthase: BS332_16440, BS332_19005.
Thymidine <=> dTMP. ATP + Thymidine <=> ADP + dTMP (R01567, EC 2.7.1.21). Catalysed by thymidine kinase: BS332_14000.
Thymidine <=> dTMP. dTMP + H2O <=> Thymidine + Orthophosphate (R01569, EC 3.1.3.5, 3.1.3.89). Catalysed by 5'-deoxynucleotidase: BS332_18230; 5'-nucleotidase / UDP-sugar diphosphatase: ushA.
3-Hydroxypimeloyl-CoA <=> 3-Oxopimeloyl-CoA. 3-Hydroxypimeloyl-CoA + NAD+ <=> 3-Oxopimeloyl-CoA + NADH + H+ (R05305, EC 1.1.1.35). Catalysed by 3-hydroxyacyl-CoA dehydrogenase / enoyl-CoA hydratase / 3-hydroxybutyryl-CoA epimerase / enoyl-CoA isomerase: BS332_07200.
3-Oxopimeloyl-CoA <=> Glutaryl-CoA. 3-Oxopimeloyl-CoA + CoA <=> Glutaryl-CoA + Acetyl-CoA (R05586, EC 2.3.1.16). Catalysed by acetyl-CoA acyltransferase: fadA, BS332_20290.
Maltose <=> D-Glucose. Amylose + n D-Glucose <=> n Maltose (R05196, EC 2.4.1.25). Catalysed by 4-alpha-glucanotransferase: BS332_13380.
4a-Hydroxytetrahydrobiopterin <=> Dihydrobiopterin. 4a-Hydroxytetrahydrobiopterin <=> Dihydrobiopterin + H2O (R04734, EC 4.2.1.96). Catalysed by 4a-hydroxytetrahydrobiopterin dehydratase: BS332_21510.
L-2,4-Diaminobutanoate <=> 1,3-Diaminopropane. L-2,4-Diaminobutanoate <=> 1,3-Diaminopropane + CO2 (R07650, EC 4.1.1.86). Catalysed by L-2,4-diaminobutyrate decarboxylase: BS332_15735.
S-(Hydroxymethyl)glutathione <=> S-Formylglutathione. S-(Hydroxymethyl)glutathione + NAD+ <=> S-Formylglutathione + NADH + H+ (R06983, EC 1.1.1.284). Catalysed by S-(hydroxymethyl)glutathione dehydrogenase / alcohol dehydrogenase: BS332_19575.
S-Formylglutathione <=> Formate. S-Formylglutathione + H2O <=> Formate + Glutathione (R00527, EC 3.1.2.12). Catalysed by S-formylglutathione hydrolase: BS332_19570.
Propanoate <=> Propanoyl-CoA. ATP + Propanoate + CoA <=> AMP + Diphosphate + Propanoyl-CoA (R00925, EC 6.2.1.1, 6.2.1.17). Catalysed by acetyl-CoA synthetase: BS332_19630; propionyl-CoA synthetase: prpE (BS332_14115).
Propanoate <=> Propanoyl phosphate. ATP + Propanoate <=> ADP + Propanoyl phosphate (R01353, EC 2.7.2.1). Catalysed by acetate kinase: BS332_16385.
D-Galactosamine 6-phosphate <=> D-Tagatose 6-phosphate. D-Galactosamine 6-phosphate + H2O <=> D-Tagatose 6-phosphate + Ammonia (R08365, EC 3.5.99.-). Catalysed by D-galactosamine 6-phosphate deaminase/isomerase: BS332_15385.
Glycerone <=> Glycerol. Glycerol + NAD+ <=> Glycerone + NADH + H+ (R01034, EC 1.1.1.6). Catalysed by glycerol dehydrogenase: BS332_14035.
3,4-Dihydroxymandelaldehyde <=> 3,4-Dihydroxyphenylethyleneglycol. 3,4-Dihydroxyphenylethyleneglycol + NAD+ <=> 3,4-Dihydroxymandelaldehyde + NADH + H+ (R04880, EC 1.1.1.1). Catalysed by S-(hydroxymethyl)glutathione dehydrogenase / alcohol dehydrogenase: BS332_19575; acetaldehyde dehydrogenase / alcohol dehydrogenase: BS332_18245; alcohol dehydrogenase: BS332_13355.
3'-Phosphoadenylyl sulfate <=> Adenylyl sulfate. 3'-Phosphoadenylyl sulfate + H2O <=> Adenylyl sulfate + Orthophosphate (R00508, EC 3.1.3.7). Catalysed by 3'(2'), 5'-bisphosphate nucleotidase: BS332_06210.
sn-Glycerol 3-phosphate <=> Glycerol. ATP + Glycerol <=> ADP + sn-Glycerol 3-phosphate (R00847, EC 2.7.1.30). Catalysed by glycerol kinase: BS332_09405.
1-Organyl-2-lyso-sn-glycero-3-phosphocholine <=> 1-Radyl-2-acyl-sn-glycero-3-phosphocholine. 1-Radyl-2-acyl-sn-glycero-3-phosphocholine + H2O <=> 1-Organyl-2-lyso-sn-glycero-3-phosphocholine + Carboxylate (R07387, EC 3.1.1.4). Catalysed by phospholipase A1/A2: BS332_11695.
1,2-Diacyl-sn-glycerol <=> Phosphatidate. ATP + 1,2-Diacyl-sn-glycerol <=> ADP + Phosphatidate (R02240, EC 2.7.1.107). Catalysed by diacylglycerol kinase (ATP): BS332_16810.
N-Acetyl-D-glucosamine 6-phosphate <=> D-Glucosamine 6-phosphate. N-Acetyl-D-glucosamine 6-phosphate + H2O <=> D-Glucosamine 6-phosphate + Acetate (R02059, EC 3.5.1.25). Catalysed by N-acetylglucosamine-6-phosphate deacetylase: BS332_15395.
1-Aminocyclopropane-1-carboxylate <=> 2-Oxobutanoate. 1-Aminocyclopropane-1-carboxylate + H2O <=> 2-Oxobutanoate + Ammonia (R00997, EC 3.5.99.7). Catalysed by 1-aminocyclopropane-1-carboxylate deaminase: BS332_20185.
Globotriaosylceramide <=> Globoside. H2O + Globoside <=> N-Acetyl-D-galactosamine + Globotriaosylceramide (R05963, EC 3.2.1.52). Catalysed by hexosaminidase: BS332_13480.
GM3 <=> GM2. GM2 + H2O <=> GM3 + N-Acetyl-D-galactosamine (R06004, EC 3.2.1.52). Catalysed by hexosaminidase: BS332_13480.
Lactosylceramide sulfate <=> Gangliotriaosylceramide-II3 sulfate. Gangliotriaosylceramide-II3 sulfate + H2O <=> Lactosylceramide sulfate + N-Acetyl-D-galactosamine (R12963, EC 3.2.1.52). Catalysed by hexosaminidase: BS332_13480.
Cys-Gly <=> Glycine + L-Cysteine. Cys-Gly + H2O <=> L-Cysteine + Glycine (R00899, EC 3.4.11.1, 3.4.11.2, 3.4.13.-). Catalysed by leucyl aminopeptidase: BS332_02100; aminopeptidase N: BS332_19330; dipeptidase D: BS332_12795.
R-S-Cysteinylglycine <=> S-Substituted L-cysteine. R-S-Cysteinylglycine + H2O <=> S-Substituted L-cysteine + Glycine (R04951, EC 3.4.11.1, 3.4.11.2, 3.4.13.-). Catalysed by leucyl aminopeptidase: BS332_02100; aminopeptidase N: BS332_19330; dipeptidase D: BS332_12795.
Glutathione disulfide <=> Glutathione. Hydrogen peroxide + 2 Glutathione <=> Glutathione disulfide + 2 H2O (R00274, EC 1.11.1.9). Catalysed by glutathione peroxidase: BS332_00805.
Tetrathionate <=> Thiosulfate. Tetrathionate + 2 e- <=> 2 Thiosulfate (R10150). Catalysed by tetrathionate reductase subunit A: BS332_10370.
4-Hydroxy-2-oxoglutarate <=> Glyoxylate. 4-Hydroxy-2-oxoglutarate <=> Pyruvate + Glyoxylate (R00470, EC 4.1.3.42). Catalysed by 2-dehydro-3-deoxyphosphogluconate aldolase / (4S)-4-hydroxy-2-oxoglutarate aldolase: BS332_18915.
L-Asparagine <=> L-Aspartate. ATP + L-Aspartate + L-Glutamine + H2O <=> AMP + Diphosphate + L-Asparagine + L-Glutamate (R00578, EC 6.3.5.4). Catalysed by asparagine synthase (glutamine-hydrolysing): asnB (BS332_19790).
ITP <=> IDP. ITP + H2O <=> IDP + Orthophosphate (R00719, EC 3.6.1.73). Catalysed by inosine/xanthosine triphosphatase: BS332_11920.
Ethanol <=> Acetaldehyde. Ethanol + NAD+ <=> Acetaldehyde + NADH + H+ (R00754, EC 1.1.1.1). Catalysed by S-(hydroxymethyl)glutathione dehydrogenase / alcohol dehydrogenase: BS332_19575; acetaldehyde dehydrogenase / alcohol dehydrogenase: BS332_18245; alcohol dehydrogenase: BS332_13355.
ADP-ribose <=> D-Ribose 5-phosphate. ADP-ribose + H2O <=> AMP + D-Ribose 5-phosphate (R01054, EC 3.6.1.13, 3.6.1.-). Catalysed by ADP-ribose diphosphatase: nudF (BS332_10440).
Butanal <=> Butanoyl-CoA. Butanal + CoA + NAD+ <=> Butanoyl-CoA + NADH + H+ (R01172, EC 1.2.1.10). Catalysed by acetaldehyde dehydrogenase / alcohol dehydrogenase: BS332_18245.
Deoxycytidine <=> dCMP. dCMP + H2O <=> Deoxycytidine + Orthophosphate (R01664, EC 3.1.3.5, 3.1.3.89). Catalysed by 5'-deoxynucleotidase: BS332_18230; 5'-nucleotidase / UDP-sugar diphosphatase: ushA.
(R)-S-Lactoylglutathione <=> (R)-Lactate. (R)-S-Lactoylglutathione + H2O <=> Glutathione + (R)-Lactate (R01736, EC 3.1.2.6). Catalysed by hydroxyacylglutathione hydrolase: BS332_05320, BS332_16345, BS332_17385.
O-Acetyl-L-homoserine <=> L-Homoserine. Acetyl-CoA + L-Homoserine <=> CoA + O-Acetyl-L-homoserine (R01776, EC 2.3.1.31). Catalysed by homoserine O-acetyltransferase/O-succinyltransferase: BS332_16995; homoserine O-succinyltransferase/O-acetyltransferase: BS332_15080.
(S)-Lactaldehyde <=> Methylglyoxal. (S)-Lactaldehyde + NAD+ <=> Methylglyoxal + NADH + H+ (R10715, EC 1.1.1.6). Catalysed by glycerol dehydrogenase: BS332_14035.
Arachidonate <=> Phosphatidylcholine. Phosphatidylcholine + H2O <=> 1-Acyl-sn-glycero-3-phosphocholine + Arachidonate (R01317, EC 3.1.1.4). Catalysed by phospholipase A1/A2: BS332_11695.
Nicotinamide-beta-riboside <=> Nicotinamide. Nicotinamide-beta-riboside + Orthophosphate <=> Nicotinamide + alpha-D-Ribose 1-phosphate (R02294, EC 2.4.2.1). Catalysed by purine-nucleoside phosphorylase: BS332_03835.
Nicotinamide-beta-riboside <=> Nicotinamide D-ribonucleotide. Nicotinamide D-ribonucleotide + H2O <=> Nicotinamide-beta-riboside + Orthophosphate (R02323, EC 3.1.3.5). Catalysed by 5'-nucleotidase / UDP-sugar diphosphatase: ushA.
Deoxyuridine <=> dUMP. ATP + Deoxyuridine <=> ADP + dUMP (R02099, EC 2.7.1.21). Catalysed by thymidine kinase: BS332_14000.
Deoxyuridine <=> dUMP. dUMP + H2O <=> Deoxyuridine + Orthophosphate (R02102, EC 3.1.3.5, 3.1.3.89). Catalysed by 5'-deoxynucleotidase: BS332_18230; 5'-nucleotidase / UDP-sugar diphosphatase: ushA.
Deoxyuridine <=> Uracil. Deoxyuridine + Orthophosphate <=> Uracil + 2-Deoxy-D-ribose 1-phosphate (R02484, EC 2.4.2.3, 2.4.2.1). Catalysed by uridine phosphorylase: BS332_09910; purine-nucleoside phosphorylase: BS332_03835.
(R)-S-Lactoylglutathione <=> Methylglyoxal. (R)-S-Lactoylglutathione <=> Glutathione + Methylglyoxal (R02530, EC 4.4.1.5). Catalysed by lactoylglutathione lyase: BS332_19095.
3-Oxoacyl-[acyl-carrier protein] <=> (3R)-3-Hydroxyacyl-[acyl-carrier protein]. (3R)-3-Hydroxyacyl-[acyl-carrier protein] + NADP+ <=> 3-Oxoacyl-[acyl-carrier protein] + NADPH + H+ (R02767, EC 1.1.1.100). Catalysed by 3-oxoacyl-[acyl-carrier protein] reductase: BS332_05710, BS332_14235, fabG.
(3R)-3-Hydroxyacyl-[acyl-carrier protein] <=> trans-2,3-Dehydroacyl-[acyl-carrier protein]. (3R)-3-Hydroxyacyl-[acyl-carrier protein] <=> trans-2,3-Dehydroacyl-[acyl-carrier protein] + H2O (R10208, EC 4.2.1.59). Catalysed by 3-hydroxyacyl-[acyl-carrier protein] dehydratase / trans-2-decenoyl-[acyl-carrier protein] isomerase: BS332_17155; 3-hydroxyacyl-[acyl-carrier-protein] dehydratase: BS332_00560.
UDPMurNAc(oyl-L-Ala-D-gamma-Glu-L-Lys-D-Ala-D-Ala) <=> MurAc(oyl-L-Ala-D-gamma-Glu-L-Lys-D-Ala-D-Ala)-diphospho-undecaprenol. UDPMurNAc(oyl-L-Ala-D-gamma-Glu-L-Lys-D-Ala-D-Ala) + di-trans,poly-cis-Undecaprenyl phosphate <=> UMP + MurAc(oyl-L-Ala-D-gamma-Glu-L-Lys-D-Ala-D-Ala)-diphospho-undecaprenol (R05629, EC 2.7.8.13). Catalysed by phospho-N-acetylmuramoyl-pentapeptide-transferase: BS332_09460.
UDP-N-acetylmuramoyl-L-alanine <=> UDP-N-acetylmuramate. ATP + UDP-N-acetylmuramate + L-Alanine <=> ADP + Orthophosphate + UDP-N-acetylmuramoyl-L-alanine (R03193, EC 6.3.2.8). Catalysed by UDP-N-acetylmuramate--alanine ligase: BS332_09480.
2-Carboxy-2,5-dihydro-5-oxofuran-2-acetate <=> 2-Oxo-2,3-dihydrofuran-5-acetate. 2-Carboxy-2,5-dihydro-5-oxofuran-2-acetate <=> 2-Oxo-2,3-dihydrofuran-5-acetate + CO2 (R03470, EC 4.1.1.44). Catalysed by 4-carboxymuconolactone decarboxylase: BS332_10635.
Linoleate <=> Phosphatidylcholine. Phosphatidylcholine + H2O <=> 1-Acyl-sn-glycero-3-phosphocholine + Linoleate (R07064, EC 3.1.1.4). Catalysed by phospholipase A1/A2: BS332_11695.
Glutaminyl-tRNA <=> L-Glutamine. ATP + L-Glutamine + tRNA(Gln) <=> AMP + Diphosphate + Glutaminyl-tRNA (R03652, EC 6.1.1.18). Catalysed by glutaminyl-tRNA synthetase: BS332_15565.
3-Hydroxyisovaleryl-CoA <=> 3-Methylcrotonyl-CoA. 3-Hydroxyisovaleryl-CoA <=> 3-Methylcrotonyl-CoA + H2O (R04137, EC 4.2.1.17). Catalysed by 3-hydroxyacyl-CoA dehydrogenase / enoyl-CoA hydratase / 3-hydroxybutyryl-CoA epimerase / enoyl-CoA isomerase: BS332_07200.
Globoside <=> alpha-D-Galactosyl-(1->4)-beta-D-galactosyl-(1->4)-beta-D-glucosyl-(1<->1)-ceramide. alpha-D-Galactosyl-(1->4)-beta-D-galactosyl-(1->4)-beta-D-glucosyl-(1<->1)-ceramide + N-Acetyl-D-galactosamine <=> Globoside + H2O (R04184, EC 3.2.1.52). Catalysed by hexosaminidase: BS332_13480.
(2S,3S)-3-Hydroxy-2-methylbutanoyl-CoA <=> 2-Methylacetoacetyl-CoA. (2S,3S)-3-Hydroxy-2-methylbutanoyl-CoA + NAD+ <=> 2-Methylacetoacetyl-CoA + NADH + H+ (R04203, EC 1.1.1.35). Catalysed by 3-hydroxyacyl-CoA dehydrogenase / enoyl-CoA hydratase / 3-hydroxybutyryl-CoA epimerase / enoyl-CoA isomerase: BS332_07200.
(2S,3S)-3-Hydroxy-2-methylbutanoyl-CoA <=> 2-Methylbut-2-enoyl-CoA. (2S,3S)-3-Hydroxy-2-methylbutanoyl-CoA <=> 2-Methylbut-2-enoyl-CoA + H2O (R04204, EC 4.2.1.17). Catalysed by 3-hydroxyacyl-CoA dehydrogenase / enoyl-CoA hydratase / 3-hydroxybutyryl-CoA epimerase / enoyl-CoA isomerase: BS332_07200.
N-Acetyl-D-galactosaminyl-(N-acetylneuraminyl)-D-galactosyl-D-glucosylceramide <=> GM3. N-Acetyl-D-galactosaminyl-(N-acetylneuraminyl)-D-galactosyl-D-glucosylceramide + H2O <=> GM3 + N-Acetyl-D-galactosamine (R04586, EC 3.2.1.52). Catalysed by hexosaminidase: BS332_13480.
Selenohomocysteine <=> L-Selenomethionine. Selenohomocysteine + 5-Methyltetrahydropteroyltri-L-glutamate <=> L-Selenomethionine + Tetrahydropteroyltri-L-glutamate (R09365, EC 2.1.1.13, 2.1.1.14). Catalysed by 5-methyltetrahydrofolate--homocysteine methyltransferase: BS332_11055; 5-methyltetrahydropteroyltriglutamate--homocysteine methyltransferase: BS332_02545.
L-Selenomethionine <=> Methaneselenol. L-Selenomethionine + H2O <=> Methaneselenol + Ammonia + 2-Oxobutanoate (R04770, EC 4.4.1.11). Catalysed by methionine-gamma-lyase: BS332_20600.
L-Selenomethionine <=> Selenomethionyl-tRNA(Met). ATP + L-Selenomethionine + tRNA(Met) <=> AMP + Diphosphate + Selenomethionyl-tRNA(Met) (R04773, EC 6.1.1.10). Catalysed by methionyl-tRNA synthetase: metG (BS332_19425).
GA2 <=> Lactosylceramide. GA2 + H2O <=> Lactosylceramide + N-Acetyl-D-galactosamine (R03492, EC 3.2.1.52). Catalysed by hexosaminidase: BS332_13480.
trans-3-Chloroallyl aldehyde <=> trans-3-Chloro-2-propene-1-ol. trans-3-Chloro-2-propene-1-ol + NAD+ <=> trans-3-Chloroallyl aldehyde + NADH + H+ (R05233, EC 1.1.1.1). Catalysed by S-(hydroxymethyl)glutathione dehydrogenase / alcohol dehydrogenase: BS332_19575; acetaldehyde dehydrogenase / alcohol dehydrogenase: BS332_18245; alcohol dehydrogenase: BS332_13355.
cis-3-Chloroallyl aldehyde <=> cis-3-Chloro-2-propene-1-ol. cis-3-Chloro-2-propene-1-ol + NAD+ <=> cis-3-Chloroallyl aldehyde + NADH + H+ (R05234, EC 1.1.1.1). Catalysed by S-(hydroxymethyl)glutathione dehydrogenase / alcohol dehydrogenase: BS332_19575; acetaldehyde dehydrogenase / alcohol dehydrogenase: BS332_18245; alcohol dehydrogenase: BS332_13355.
L-Allothreonine <=> Glycine. L-Allothreonine <=> Glycine + Acetaldehyde (R06171, EC 4.1.2.48). Catalysed by threonine aldolase: BS332_13715.
1-(1-Alkenyl)-sn-glycero-3-phosphoethanolamine <=> O-1-Alk-1-enyl-2-acyl-sn-glycero-3-phosphoethanolamine. O-1-Alk-1-enyl-2-acyl-sn-glycero-3-phosphoethanolamine + H2O <=> 1-(1-Alkenyl)-sn-glycero-3-phosphoethanolamine + Carboxylate (R07379, EC 3.1.1.4). Catalysed by phospholipase A1/A2: BS332_11695.
Propane-1,2-diol <=> Hydroxyacetone. Propane-1,2-diol + NAD+ <=> Hydroxyacetone + NADH + H+ (R10717, EC 1.1.1.6). Catalysed by glycerol dehydrogenase: BS332_14035.
(S)-2-Aminobutanoate <=> 2-Oxobutanoate. (S)-2-Aminobutanoate + 2-Oxoglutarate <=> 2-Oxobutanoate + L-Glutamate (R10991, EC 2.6.1.42). Catalysed by branched-chain amino acid aminotransferase: BS332_09205.
(S)-2-Aminobutanoate <=> gamma-L-Glutamyl-L-2-aminobutyrate. ATP + L-Glutamate + (S)-2-Aminobutanoate <=> ADP + Orthophosphate + gamma-L-Glutamyl-L-2-aminobutyrate (R10993, EC 6.3.2.2). Catalysed by glutamate---cysteine ligase: BS332_00055.
Acyl-[acyl-carrier protein] <=> Acyl phosphate. Acyl-[acyl-carrier protein] + Orthophosphate <=> Acyl phosphate + Acyl-carrier protein (R12240, EC 2.3.1.274). Catalysed by phosphate acyltransferase: BS332_16885.
Acyl-[acyl-carrier protein] + Malonyl-[acyl-carrier protein] <=> 3-Oxoacyl-[acyl-carrier protein] + CO2 + Acyl-carrier protein (R02768, EC 2.3.1.179, 2.3.1.41). Catalysed by 3-oxoacyl-[acyl-carrier-protein] synthase I: BS332_05700, BS332_16065; 3-oxoacyl-[acyl-carrier-protein] synthase II: BS332_05715, BS332_16910.

Other genes on the map
BS332_10605: cytochrome c1 [K00413]
BS332_15045: cyd operon protein YbgT [K00424; EC 7.1.1.7]
atpC (BS332_07410): F-type H+-transporting ATPase subunit epsilon [K02114]
BS332_07400: F0F1 ATP synthase subunit gamma [K02115]
BS332_06850: cytochrome c oxidase subunit 3 [K02276; EC 7.1.1.9]
BS332_04960: penicillin-binding protein 1C [K05367; EC 2.4.99.28]
BS332_00815: hypothetical protein [K24843]

Modules complete in this genome
Serine biosynthesis, glycerate-3P => serine (M00020)
Cysteine biosynthesis, serine => cysteine (M00021)
Tryptophan biosynthesis, chorismate => tryptophan (M00023)
Ornithine biosynthesis, glutamate => ornithine (M00028)
Leucine degradation, leucine => acetoacetate + acetyl-CoA (M00036)
beta-Oxidation, acyl-CoA synthesis (M00086)
Succinate dehydrogenase, prokaryotes (M00149)
Citrate cycle, first carbon oxidation, oxaloacetate => 2-oxoglutarate (M00010)
Citrate cycle, second carbon oxidation, 2-oxoglutarate => oxaloacetate (M00011)
Glyoxylate cycle (M00012)
Gluconeogenesis, oxaloacetate => fructose-6P (M00003)
PRPP biosynthesis, ribose-5P => PRPP (M00005)
Pentose phosphate pathway, non-oxidative phase, fructose-6P => ribose-5P (M00007)
Entner-Doudoroff pathway, glucose-6P => glyceraldehyde-3P + pyruvate (M00008)
Citrate cycle (TCA cycle, Krebs cycle) (M00009)
Proline biosynthesis, glutamate => proline (M00015)
Threonine biosynthesis, aspartate => homoserine => threonine (M00018)
Coenzyme A biosynthesis, pantothenate => CoA (M00120)
Heme biosynthesis, plants and bacteria, glutamate => heme (M00121)
Pyridoxal phosphate biosynthesis, erythrose-4P => pyridoxal-P (M00124)
Cytochrome bc1 complex respiratory unit (M00151)
Betaine biosynthesis, choline => betaine (M00555)
Glycine cleavage system (M00621)
F-type ATPase, prokaryotes and chloroplasts (M00157)
Phosphate acetyltransferase-acetate kinase pathway, acetyl-CoA => acetate (M00579)
Leucine biosynthesis, 2-oxoisovalerate => 2-oxoisocaproate (M00432)
Fatty acid biosynthesis, elongation (M00083)
CAM (Crassulacean acid metabolism), dark (M00168)
Pyruvate oxidation, pyruvate => acetyl-CoA (M00307)
beta-Oxidation (M00087)
Phosphatidylethanolamine (PE) biosynthesis, PA => PS => PE (M00093)
Lipoic acid biosynthesis, plants and bacteria, octanoyl-ACP => dihydrolipoyl-E2/H (M00881)
Pyrimidine deoxyribonucleotide biosynthesis, UDP => dTTP (M00938)
UDP-MurNAc biosynthesis, anhMurNAc => UDP-MurNAc (M00996)
Methylcitrate cycle (M00982)

Related pathways
Glycolysis / Gluconeogenesis; Citrate cycle (TCA cycle); Pentose phosphate pathway; Pentose and glucuronate interconversions; Fructose and mannose metabolism; Galactose metabolism; Ascorbate and aldarate metabolism; Fatty acid biosynthesis; Fatty acid degradation; Ubiquinone and other terpenoid-quinone biosynthesis; Oxidative phosphorylation; Arginine biosynthesis; Purine metabolism; Pyrimidine metabolism; Alanine, aspartate and glutamate metabolism; Glycine, serine and threonine metabolism; Monobactam biosynthesis; Cysteine and methionine metabolism; Valine, leucine and isoleucine degradation; Valine, leucine and isoleucine biosynthesis; Lysine biosynthesis; Lysine degradation; Arginine and proline metabolism; Carbapenem biosynthesis; Histidine metabolism; Tyrosine metabolism; Phenylalanine metabolism; Chlorocyclohexane and chlorobenzene degradation; Benzoate degradation; Fluorobenzoate degradation; Tryptophan metabolism; Phenylalanine, tyrosine and tryptophan biosynthesis; Novobiocin biosynthesis; beta-Alanine metabolism; Taurine and hypotaurine metabolism; Selenocompound metabolism; Cyanoamino acid metabolism; D-Amino acid metabolism; Glutathione metabolism; Starch and sucrose metabolism; Other glycan degradation; Amino sugar and nucleotide sugar metabolism; Streptomycin biosynthesis; Polyketide sugar unit biosynthesis; Acarbose and validamycin biosynthesis; Lipopolysaccharide biosynthesis; O-Antigen nucleotide sugar biosynthesis; O-Antigen repeat unit biosynthesis; Exopolysaccharide biosynthesis; Peptidoglycan biosynthesis; Teichoic acid biosynthesis; Glycerolipid metabolism; Inositol phosphate metabolism; Glycerophospholipid metabolism; Ether lipid metabolism; alpha-Linolenic acid metabolism; Sphingolipid metabolism; Pyruvate metabolism; Toluene degradation; Chloroalkane and chloroalkene degradation; Naphthalene degradation; Aminobenzoate degradation; Glyoxylate and dicarboxylate metabolism; Nitrotoluene degradation; Propanoate metabolism; Styrene degradation; Butanoate metabolism; C5-Branched dibasic acid metabolism; One carbon pool by folate; Methane metabolism; Carbon fixation by Calvin cycle; Other carbon fixation pathways; Thiamine metabolism; Riboflavin metabolism; Vitamin B6 metabolism; Nicotinate and nicotinamide metabolism; Pantothenate and CoA biosynthesis; Biotin metabolism; Lipoic acid metabolism; Folate biosynthesis; Porphyrin metabolism; Terpenoid backbone biosynthesis; Limonene degradation; Pinene, camphor and geraniol degradation; Nitrogen metabolism; Sulfur metabolism; Caprolactam degradation; Biosynthesis of unsaturated fatty acids
